# Protein export - Salmonella enterica subsp. enterica serovar Heidelberg SL476
KEGG pathway seh03060
Organism: Salmonella enterica subsp. enterica serovar Heidelberg SL476 (Prokaryotes > Bacteria > Enterobacteria > Salmonella)
Projected from a reference pathway through KEGG orthologs, so not all of it need apply to this organism.
Class: Genetic Information Processing > Folding, sorting and degradation

## Genes
secY (SeHA_C3724): preprotein translocase, SecY subunit [K03076]
secE (SeHA_C4476): preprotein translocase subunit secE [K03073]
secG (SeHA_C3588): preprotein translocase, SecG subunit [K03075]
secD (SeHA_C0507): protein-export membrane protein SecD [K03072]
secF (SeHA_C0508): protein-export membrane protein SecF [K03074]
yajC (SeHA_C0506): preprotein translocase, YajC subunit [K03210]
SeHA_C4176: inner membrane protein OxaA [K03217]
secA (SeHA_C0148): preprotein translocase, SecA subunit [K03070; EC 7.4.2.8]
secB (SeHA_C4026): protein-export chaperone SecB [K03071]
ffh (SeHA_C2893): signal recognition particle protein [K03106; EC 3.6.5.4]
srpB (SeHA_C0570): Bacterial signal recognition particle RNA [K01983]
SeHA_C3883: cell division protein FtsY [K03110]
SeHA_C4300: Sec-independent protein translocase protein TatA [K03116]
SeHA_C4301: Sec-independent protein translocase protein TatB [K03117]
tatC (SeHA_C4302): twin arginine-targeting protein translocase TatC [K03118]
SeHA_C0747: twin arginine-targeting protein translocase, TatA/E family [K03425]
lepB (SeHA_C2849): signal peptidase I [K03100; EC 3.4.21.89]
lspA (SeHA_C0050): signal peptidase II [K03101; EC 3.4.23.36]
